Aromatic Compound degradation in an organism or community that the file does not name
Subsystem of SRR9205688.asm1 (Gibbons-Lab/2021_microbiome_course_data), a genome-scale metabolic model of an organism or community that the file does not name. It holds 4 reactions and 2 genes.
The model file names no subsystems; reactions are grouped by the subsystem or pathway that their identifiers have in BiGG, VMH, KEGG or MetaCyc, so a group may be only a fragment of its pathway.

- ATP + Benzoate + CoA + 4 H+ => AMP + Benzoyl-CoA + Diphosphate in the cytosol. Benzoate CoA ligase (EC 6.2.1.25), encoded by k141_37_53.
- Benzoate + 4 H+ + Succinyl-CoA <=> Benzoyl-CoA + Succinate in the cytosol. Succinyl:benzoate CoA transferase, encoded by k141_45_4.
- 4-Hydroxybenzoate + Succinyl-CoA <=> 4 hydroxybenoyl CoA + Succinate in the cytosol. Succinyl:4-hydroxybenzoate CoA transferase, encoded by k141_45_4.
- 4-Hydroxybenzoate + ATP + CoA => 4 hydroxybenoyl CoA + AMP + Diphosphate in the cytosol. 4-hydroxybenzoate--coenzyme A ligase (EC 6.2.1.27), encoded by k141_37_53.

Genes: k141_37_53, k141_45_4